One subsystem of Lactobacillus plantarum strain DSM 2601 (Tjmoutinho/Lactobacillus), a genome-scale metabolic model of Lactiplantibacillus plantarum: 3 reactions and 2 genes.
The model file names no subsystems; reactions are grouped by the subsystem or pathway that their identifiers have in BiGG, VMH, KEGG or MetaCyc, so a group may be only a fragment of its pathway.

1. GTP 7,8-8,9-dihydrolase, EC 3.5.4.16
   H2O + GTP → Formate + H+ + 7,8-Dihydroneopterin 3'-triphosphate  (cytosol)
   Genes: 1590_._345_._peg_._709 or 1590_._345_._peg_._1023

2. 1,4-dihydroxy-2-naphthoate octaprenyltransferase, EC 2.5.1.74
   1-4-Dihydroxy-2-naphthoate + Farnesylfarnesylgeraniol → CO2 + PPi + 2-Demethylmenaquinol 8  (cytosol)

3. S-adenosylmethione:2-demthylmenaquinole methyltransferase (menaquinone 8), EC 2.1.1.163
   S-Adenosyl-L-methionine + 2-Demethylmenaquinol 8 → S-Adenosyl-homocysteine + H+ + Menaquinol 8  (cytosol)

Subsystem: superpathway of chorismate metabolism